L-methionine degradation II in an organism or community that the file does not name
Subsystem of GCA_900447045.1 (dienerlab/2026_strain_course), a genome-scale metabolic model of an organism or community that the file does not name. It holds 5 reactions and 4 genes.

- H2O + L-Methionine → NH3 + MTTL + 2-Oxobutyrate in the cytosol. L-methionine methanethiol-lyase (deaminating;2-oxobutanoate-forming) (EC 4.4.1.11), encoded by UAWH01000005_1_86.
- H2O + Selenomethionine ⇌ NH3 + 2-Oxobutyrate + Methaneselenol in the cytosol. Selenomethionine methanethiol-lyase (deaminating) (EC 4.4.1.1, 4.4.1.28), encoded by UAWH01000005_1_583 or UAWH01000005_1_649 or UAWH01000005_1_86 or UAWH01000014_1_251.
- L-Methionine ⇌ MTTL + 2-Aminobut-2-enoate in the cytosol. L-methionine methanethiol-lyase (EC 4.4.1.11), encoded by UAWH01000005_1_86.
- H2O + 2-Aminobut-2-enoate → NH3 + 2-Oxobutyrate in the cytosol. 2-Aminobut-2-enoate aminohydrolase (spontaneous) (EC 4.4.1.1, 4.4.1.28), encoded by UAWH01000005_1_583 or UAWH01000005_1_649 or UAWH01000005_1_86 or UAWH01000014_1_251.
- H2O + 2-iminiopropanoate → Pyruvate + NH3 in the cytosol. 2-iminopropanoate deaminase (EC 3.5.99.10), no gene assigned.

Genes: UAWH01000005_1_86, UAWH01000005_1_583, UAWH01000005_1_649, UAWH01000014_1_251